filtered-Reactions.tbl (DriesClose/Validation-PaRMMoSaHN), a genome-scale metabolic model of an organism or community that the file does not name: subsystems with one or two reactions (part 1 of 3)

1. glyoxylate carboxy-lyase (dimerizing; tartronate-semialdehyde-forming), EC 4.1.1.47
   H+ + 2 Glyoxalate => CO2 + Tartronate semialdehyde  (cytosol)
   Genes: NOEMGP_08395 or NOEMGP_08555 or NOEMGP_13020 or NOEMGP_13055 or NOEMGP_20030
2. ATP:(R)-glycerate 2-phosphotransferase, EC 2.7.1.31
   ATP + Glycerate => H+ + ADP + 2-Phospho-D-glycerate  (cytosol)
   Genes: NOEMGP_14315
Subsystem: glycolate and glyoxylate degradation I

1. pyruvate:thiamin diphosphate acetaldehydetransferase (decarboxylating), EC 2.2.1.6, 4.1.3.18
   Pyruvate + H+ + TPP => CO2 + 2-Hydroxyethyl-ThPP  (cytosol)
   Genes: NOEMGP_08395 or NOEMGP_08555 or NOEMGP_13020 or NOEMGP_13055 or NOEMGP_20030
Subsystem: pyruvate fermentation to acetoin III

1. pyruvate:thiamin diphosphate acetaldehydetransferase (decarboxylating), EC 2.2.1.6, 4.1.3.18
   Pyruvate + H+ + TPP => CO2 + 2-Hydroxyethyl-ThPP  (cytosol)
   Genes: NOEMGP_08395 or NOEMGP_08555 or NOEMGP_13020 or NOEMGP_13055 or NOEMGP_20030
Subsystem: pyruvate fermentation to acetate VIII

1. pyruvate:thiamin diphosphate acetaldehydetransferase (decarboxylating), EC 2.2.1.6, 4.1.3.18
   Pyruvate + H+ + TPP => CO2 + 2-Hydroxyethyl-ThPP  (cytosol)
   Genes: NOEMGP_08395 or NOEMGP_08555 or NOEMGP_13020 or NOEMGP_13055 or NOEMGP_20030
Subsystem: acetaldehyde biosynthesis II

1. pyruvate:thiamin diphosphate acetaldehydetransferase (decarboxylating), EC 2.2.1.6, 4.1.3.18
   Pyruvate + H+ + TPP => CO2 + 2-Hydroxyethyl-ThPP  (cytosol)
   Genes: NOEMGP_08395 or NOEMGP_08555 or NOEMGP_13020 or NOEMGP_13055 or NOEMGP_20030
Subsystem: long chain fatty acid ester synthesis (engineered)

1. 2-Nitropropane:oxygen 2-oxidoreductase, EC 1.13.12.16, 1.13.11.32
   O2 + 2 2-Nitropropane => 2 H+ + 2 Nitrite + 2 Acetone  (cytosol)
   Genes: NOEMGP_14425 or NOEMGP_14465
Subsystem: alkylnitronates degradation

1. porphobilinogen:(4-[2-carboxyethyl]-3-[carboxymethyl]pyrrol-2-yl)methyltransferase (hydrolysing), EC 2.5.1.61, 4.3.1.8
   H2O + 4 Porphobilinogen => 4 NH3 + Hydroxymethylbilane  (cytosol)
   Genes: NOEMGP_03070
2. Hydroxymethylbilane hydro-lyase(cyclizing), EC 4.2.1.75
   Hydroxymethylbilane <=> H2O + UroporphyrinogenIII  (cytosol)
   Genes: NOEMGP_03065
Subsystem: tetrapyrrole biosynthesis II (from glycine)

1. porphobilinogen:(4-[2-carboxyethyl]-3-[carboxymethyl]pyrrol-2-yl)methyltransferase (hydrolysing), EC 2.5.1.61, 4.3.1.8
   H2O + 4 Porphobilinogen => 4 NH3 + Hydroxymethylbilane  (cytosol)
   Genes: NOEMGP_03070
Subsystem: dipyrromethane cofactor biosynthesis

1. ATP phosphohydrolase (protein-secreting), EC 7.1.2.2, 3.6.3.14
   H2O + ATP => H+ + ADP + Phosphate  (cytosol)
   Genes: ((NOEMGP_14050 or NOEMGP_15090 or NOEMGP_17250) and NOEMGP_17260) or NOEMGP_01070 or NOEMGP_04940 or NOEMGP_05380 or NOEMGP_08180 or NOEMGP_16525 or NOEMGP_16685 or NOEMGP_21585
2. Maltose-ABC transport, EC 3.6.3.18, 3.6.3.19, 3.A.1.1.-
   H2O [cytosol] + ATP [cytosol] + Maltose [extracellular space] => H+ [cytosol] + Maltose [cytosol] + ADP [cytosol] + Phosphate [cytosol]
   Genes: NOEMGP_00115 or NOEMGP_08330 or NOEMGP_15755
Subsystem: EXC-STARCH-N27

1. ATP phosphohydrolase (protein-secreting), EC 7.1.2.2, 3.6.3.14
   H2O + ATP => H+ + ADP + Phosphate  (cytosol)
   Genes: ((NOEMGP_14050 or NOEMGP_15090 or NOEMGP_17250) and NOEMGP_17260) or NOEMGP_01070 or NOEMGP_04940 or NOEMGP_05380 or NOEMGP_08180 or NOEMGP_16525 or NOEMGP_16685 or NOEMGP_21585
Subsystem: PWY2B4Q-9

1. ATP phosphohydrolase (protein-secreting), EC 7.1.2.2, 3.6.3.14
   H2O + ATP => H+ + ADP + Phosphate  (cytosol)
   Genes: ((NOEMGP_14050 or NOEMGP_15090 or NOEMGP_17250) and NOEMGP_17260) or NOEMGP_01070 or NOEMGP_04940 or NOEMGP_05380 or NOEMGP_08180 or NOEMGP_16525 or NOEMGP_16685 or NOEMGP_21585
2. xenobiotic-transporting ATPase, EC 7.6.2.2, 3.6.3.44
   H2O [cytosol] + ATP [cytosol] + Puromycin [cytosol] => H+ [cytosol] + ADP [cytosol] + Phosphate [cytosol] + Puromycin [extracellular space]
   Genes: NOEMGP_01065 or NOEMGP_01070 or NOEMGP_04940 or NOEMGP_04945 or NOEMGP_05380 or NOEMGP_21585
Subsystem: oleandomycin activation/inactivation

1. ATP phosphohydrolase (protein-secreting), EC 7.1.2.2, 3.6.3.14
   H2O + ATP => H+ + ADP + Phosphate  (cytosol)
   Genes: ((NOEMGP_14050 or NOEMGP_15090 or NOEMGP_17250) and NOEMGP_17260) or NOEMGP_01070 or NOEMGP_04940 or NOEMGP_05380 or NOEMGP_08180 or NOEMGP_16525 or NOEMGP_16685 or NOEMGP_21585
Subsystem: PWY-8421

1. ATP phosphohydrolase (protein-secreting), EC 7.1.2.2, 3.6.3.14
   H2O + ATP => H+ + ADP + Phosphate  (cytosol)
   Genes: ((NOEMGP_14050 or NOEMGP_15090 or NOEMGP_17250) and NOEMGP_17260) or NOEMGP_01070 or NOEMGP_04940 or NOEMGP_05380 or NOEMGP_08180 or NOEMGP_16525 or NOEMGP_16685 or NOEMGP_21585
Subsystem: PWY-8422

1. ATP phosphohydrolase (protein-secreting), EC 7.1.2.2, 3.6.3.14
   H2O + ATP => H+ + ADP + Phosphate  (cytosol)
   Genes: ((NOEMGP_14050 or NOEMGP_15090 or NOEMGP_17250) and NOEMGP_17260) or NOEMGP_01070 or NOEMGP_04940 or NOEMGP_05380 or NOEMGP_08180 or NOEMGP_16525 or NOEMGP_16685 or NOEMGP_21585
Subsystem: PWY-8423

1. ATP phosphohydrolase (protein-secreting), EC 7.1.2.2, 3.6.3.14
   H2O + ATP => H+ + ADP + Phosphate  (cytosol)
   Genes: ((NOEMGP_14050 or NOEMGP_15090 or NOEMGP_17250) and NOEMGP_17260) or NOEMGP_01070 or NOEMGP_04940 or NOEMGP_05380 or NOEMGP_08180 or NOEMGP_16525 or NOEMGP_16685 or NOEMGP_21585
2. phosphate-transporting ATPase, EC 3.6.3.27, 3.A.1.7.-, 7.3.2.1
   H2O [cytosol] + ATP [cytosol] + Phosphate [extracellular space] => H+ [cytosol] + ADP [cytosol] + 2 Phosphate [cytosol]
   Genes: NOEMGP_08180 or NOEMGP_08330 or NOEMGP_11965 or NOEMGP_21550
Subsystem: arsenate detoxification I

1. ATP phosphohydrolase (protein-secreting), EC 7.1.2.2, 3.6.3.14
   H2O + ATP => H+ + ADP + Phosphate  (cytosol)
   Genes: ((NOEMGP_14050 or NOEMGP_15090 or NOEMGP_17250) and NOEMGP_17260) or NOEMGP_01070 or NOEMGP_04940 or NOEMGP_05380 or NOEMGP_08180 or NOEMGP_16525 or NOEMGP_16685 or NOEMGP_21585
2. phosphate-transporting ATPase, EC 3.6.3.27, 3.A.1.7.-, 7.3.2.1
   H2O [cytosol] + ATP [cytosol] + Phosphate [extracellular space] => H+ [cytosol] + ADP [cytosol] + 2 Phosphate [cytosol]
   Genes: NOEMGP_08180 or NOEMGP_08330 or NOEMGP_11965 or NOEMGP_21550
Subsystem: PI-ABC-TRANS

1. ATP phosphohydrolase (protein-secreting), EC 7.1.2.2, 3.6.3.14
   H2O + ATP => H+ + ADP + Phosphate  (cytosol)
   Genes: ((NOEMGP_14050 or NOEMGP_15090 or NOEMGP_17250) and NOEMGP_17260) or NOEMGP_01070 or NOEMGP_04940 or NOEMGP_05380 or NOEMGP_08180 or NOEMGP_16525 or NOEMGP_16685 or NOEMGP_21585
2. Na+ F1FO ATP synthase, EC 7.2.2.1, 3.6.3.15
   H+ [cytosol] + ADP [cytosol] + Phosphate [cytosol] + 4 Na+ [extracellular space] => H2O [cytosol] + ATP [cytosol] + 4 Na+ [cytosol]
   Genes: NOEMGP_17250 and NOEMGP_17260
Subsystem: NA-F0F1ATPSYN

1. L-glutamate:NAD+ oxidoreductase (transaminating), EC 1.4.1.14
   NAD + 2 L-Glutamate <=> H+ + NADH + 2-Oxoglutarate + L-Glutamine  (cytosol)
   Genes: NOEMGP_22230
Subsystem: L-glutamate biosynthesis IV

1. glutathione:NAD+ oxidoreductase, EC 1.8.1.7, 1.6.4.2
   NAD + 2 GSH <=> H+ + NADH + Oxidized glutathione  (cytosol)
   Genes: NOEMGP_03850 or NOEMGP_05915
2. glutathione:NADP+ oxidoreductase, EC 1.8.1.7, 1.6.4.2
   2 GSH + NADP <=> H+ + Oxidized glutathione + NADPH  (cytosol)
   Genes: NOEMGP_03850 or NOEMGP_05915
Subsystem: glutathione-peroxide redox reactions

1. NAD+ phosphohydrolase, EC 3.6.1.23, 3.6.1.9, 3.6.1.19
   H2O + NAD => 2 H+ + AMP + Nicotinamide ribonucleotide  (cytosol)
   Genes: NOEMGP_07275 or NOEMGP_09805
2. Deamino-NAD+ nucleotidohydrolase, EC 3.6.1.23, 3.6.1.9, 3.6.1.19
   H2O + Deamido-NAD => 2 H+ + AMP + Nicotinate ribonucleotide  (cytosol)
   Genes: NOEMGP_07275 or NOEMGP_09805
Subsystem: NAD salvage pathway III (to nicotinamide riboside)

1. L-Glutamate:NADP+ oxidoreductase (transaminating), EC 1.4.1.13, 2.6.1.53
   H+ + 2-Oxoglutarate + L-Glutamine + NADPH => 2 L-Glutamate + NADP  (cytosol)
   Genes: NOEMGP_22230
Subsystem: L-glutamine degradation II

1. polyphosphate kinase, EC 2.7.4.1
   ATP + PPi <=> ADP + Triphosphate  (cytosol)
   Genes: NOEMGP_08735
2. polyphosphate kinase, EC 2.7.4.1
   ATP + Phosphate => ADP + PPi  (cytosol)
   Genes: NOEMGP_08735
Subsystem: polyphosphate metabolism

1. Carbon-dioxide:ammonia ligase (ADP-forming,carbamate-phosphorylating), EC 6.3.4.16, 2.7.2.5
   CO2 + H2O + NH3 + 2 ATP => 3 H+ + 2 ADP + Phosphate + Carbamoylphosphate  (cytosol)
   Genes: NOEMGP_09090 or NOEMGP_09380 or NOEMGP_18755
Subsystem: guadinomine B biosynthesis

1. ATP:riboflavin 5'-phosphotransferase, EC 2.7.1.26
   Riboflavin + ATP => H+ + ADP + FMN  (cytosol)
   Genes: NOEMGP_09390
2. ATP:FMN adenylyltransferase, EC 2.7.7.2
   ATP + FMN <=> PPi + FAD  (cytosol)
   Genes: NOEMGP_09390
Subsystem: flavin biosynthesis IV (mammalian)

1. ATP:L-methionine S-adenosyltransferase, EC 2.5.1.6, 2.4.2.13
   H2O + ATP + L-Methionine => H+ + Phosphate + PPi + S-Adenosyl-L-methionine  (cytosol)
   Genes: NOEMGP_15410
2. ATP:L-selenomethione S-adenosyltransferase, EC 2.5.1.6, 2.4.2.13
   H2O + ATP + Selenomethionine => H+ + Phosphate + PPi + Se-Adenosylselenomethionine  (cytosol)
   Genes: NOEMGP_15410
Subsystem: ethylene biosynthesis I (plants)

1. ATP:L-methionine S-adenosyltransferase, EC 2.5.1.6, 2.4.2.13
   H2O + ATP + L-Methionine => H+ + Phosphate + PPi + S-Adenosyl-L-methionine  (cytosol)
   Genes: NOEMGP_15410
2. ATP:L-selenomethione S-adenosyltransferase, EC 2.5.1.6, 2.4.2.13
   H2O + ATP + Selenomethionine => H+ + Phosphate + PPi + Se-Adenosylselenomethionine  (cytosol)
   Genes: NOEMGP_15410
Subsystem: S-adenosyl-L-methionine salvage I

1. ATP:L-methionine S-adenosyltransferase, EC 2.5.1.6, 2.4.2.13
   H2O + ATP + L-Methionine => H+ + Phosphate + PPi + S-Adenosyl-L-methionine  (cytosol)
   Genes: NOEMGP_15410
2. ATP:L-selenomethione S-adenosyltransferase, EC 2.5.1.6, 2.4.2.13
   H2O + ATP + Selenomethionine => H+ + Phosphate + PPi + Se-Adenosylselenomethionine  (cytosol)
   Genes: NOEMGP_15410
Subsystem: PWY-6151-GS

1. ATP:L-methionine S-adenosyltransferase, EC 2.5.1.6, 2.4.2.13
   H2O + ATP + L-Methionine => H+ + Phosphate + PPi + S-Adenosyl-L-methionine  (cytosol)
   Genes: NOEMGP_15410
2. ATP:L-selenomethione S-adenosyltransferase, EC 2.5.1.6, 2.4.2.13
   H2O + ATP + Selenomethionine => H+ + Phosphate + PPi + Se-Adenosylselenomethionine  (cytosol)
   Genes: NOEMGP_15410
Subsystem: L-methionine degradation I (to L-homocysteine)

1. ATP:L-methionine S-adenosyltransferase, EC 2.5.1.6, 2.4.2.13
   H2O + ATP + L-Methionine => H+ + Phosphate + PPi + S-Adenosyl-L-methionine  (cytosol)
   Genes: NOEMGP_15410
2. ATP:L-selenomethione S-adenosyltransferase, EC 2.5.1.6, 2.4.2.13
   H2O + ATP + Selenomethionine => H+ + Phosphate + PPi + Se-Adenosylselenomethionine  (cytosol)
   Genes: NOEMGP_15410
Subsystem: S-adenosyl-L-methionine cycle II

1. ATP:L-methionine S-adenosyltransferase, EC 2.5.1.6, 2.4.2.13
   H2O + ATP + L-Methionine => H+ + Phosphate + PPi + S-Adenosyl-L-methionine  (cytosol)
   Genes: NOEMGP_15410
2. ATP:L-selenomethione S-adenosyltransferase, EC 2.5.1.6, 2.4.2.13
   H2O + ATP + Selenomethionine => H+ + Phosphate + PPi + Se-Adenosylselenomethionine  (cytosol)
   Genes: NOEMGP_15410
Subsystem: 2'-deoxymugineic acid phytosiderophore biosynthesis

1. ATP:L-methionine S-adenosyltransferase, EC 2.5.1.6, 2.4.2.13
   H2O + ATP + L-Methionine => H+ + Phosphate + PPi + S-Adenosyl-L-methionine  (cytosol)
   Genes: NOEMGP_15410
2. ATP:L-selenomethione S-adenosyltransferase, EC 2.5.1.6, 2.4.2.13
   H2O + ATP + Selenomethionine => H+ + Phosphate + PPi + Se-Adenosylselenomethionine  (cytosol)
   Genes: NOEMGP_15410
Subsystem: S-adenosyl-L-methionine biosynthesis

1. S-adenosyl-L-methionine carboxy-lyase [(5-deoxy-5-adenosyl)(3-aminopropyl)methylsulfonium-forming], EC 4.1.1.50
   H+ + S-Adenosyl-L-methionine => CO2 + S-Adenosylmethioninamine  (cytosol)
   Genes: NOEMGP_05780
2. S-adenosylmethioninamine:spermidine 3-aminopropyltransferase, EC 2.5.1.16
   S-Adenosylmethioninamine + Spermidine <=> H+ + 5-Methylthioadenosine + Spermine  (cytosol)
   Genes: NOEMGP_05770
Subsystem: spermine biosynthesis

1. S-adenosyl-L-methionine carboxy-lyase [(5-deoxy-5-adenosyl)(3-aminopropyl)methylsulfonium-forming], EC 4.1.1.50
   H+ + S-Adenosyl-L-methionine => CO2 + S-Adenosylmethioninamine  (cytosol)
   Genes: NOEMGP_05780
2. L-lysine carboxy-lyase (cadaverine-forming), EC 4.1.1.18
   H+ + L-Lysine => CO2 + Cadaverine  (cytosol)
Subsystem: aminopropylcadaverine biosynthesis

1. S-adenosyl-L-methionine carboxy-lyase [(5-deoxy-5-adenosyl)(3-aminopropyl)methylsulfonium-forming], EC 4.1.1.50
   H+ + S-Adenosyl-L-methionine => CO2 + S-Adenosylmethioninamine  (cytosol)
   Genes: NOEMGP_05780
2. L-arginine carboxy-lyase (agmatine-forming), EC 4.1.1.19
   H+ + L-Arginine => CO2 + Agmatine  (cytosol)
   Genes: NOEMGP_05775 or NOEMGP_13570
Subsystem: spermidine biosynthesis III

1. (R)-Lactate:ferricytochrome-c 2-oxidoreductase, EC 1.1.2.4
   2 Cytochrome c3+ + D-Lactate => Pyruvate + 2 H+ + 2 Cytochrome c2+  (cytosol)
   Genes: NOEMGP_05255
Subsystem: PWY-5386-1

1. pyruvate:NADP+ 2-oxidoreductase (CoA-acetylating), EC 1.2.1.51
   Pyruvate + NADP + CoA => CO2 + NADPH + Acetyl-CoA  (cytosol)
   Genes: NOEMGP_03035
Subsystem: acetyl-CoA biosynthesis II (NADP-dependent pyruvate dehydrogenase)

1. Acetyl-CoA:formate C-acetyltransferase, EC 2.3.1.54
   Pyruvate + CoA => Acetyl-CoA + Formate  (cytosol)
   Genes: NOEMGP_10350
2. propanoyl-CoA:formate C-propanoyltransferase, EC 2.3.1.54
   CoA + 2-Oxobutyrate => Formate + Propionyl-CoA  (cytosol)
   Genes: NOEMGP_10350
Subsystem: reductive monocarboxylic acid cycle

1. (S)-malate:NAD+ oxidoreductase (decarboxylating), EC 1.1.1.38
   NAD + L-Malate => CO2 + Pyruvate + NADH  (cytosol)
   Genes: NOEMGP_00400
2. oxaloacetate carboxy-lyase (pyruvate-forming), EC 1.1.1.38
   H+ + Oxaloacetate => CO2 + Pyruvate  (cytosol)
   Genes: NOEMGP_03755 or NOEMGP_09870 or NOEMGP_18310 or NOEMGP_00400
Subsystem: L-carnitine degradation III

1. (S)-malate:NAD+ oxidoreductase (decarboxylating), EC 1.1.1.38
   NAD + L-Malate => CO2 + Pyruvate + NADH  (cytosol)
   Genes: NOEMGP_00400
2. oxaloacetate carboxy-lyase (pyruvate-forming), EC 1.1.1.38
   H+ + Oxaloacetate => CO2 + Pyruvate  (cytosol)
   Genes: NOEMGP_03755 or NOEMGP_09870 or NOEMGP_18310 or NOEMGP_00400
Subsystem: chitin degradation to ethanol

1. (S)-malate:NAD+ oxidoreductase (decarboxylating), EC 1.1.1.38
   NAD + L-Malate => CO2 + Pyruvate + NADH  (cytosol)
   Genes: NOEMGP_00400
2. oxaloacetate carboxy-lyase (pyruvate-forming), EC 1.1.1.38
   H+ + Oxaloacetate => CO2 + Pyruvate  (cytosol)
   Genes: NOEMGP_03755 or NOEMGP_09870 or NOEMGP_18310 or NOEMGP_00400
Subsystem: L-malate degradation II

1. L-serine ammonia-lyase, EC 4.3.1.17, 4.2.1.13
   L-Serine => Pyruvate + NH3  (cytosol)
   Genes: NOEMGP_02440 and NOEMGP_02445
2. L-threonine ammonia-lyase (2-oxobutanoate-forming), EC 4.3.1.19, 4.2.1.16
   L-Threonine => NH3 + 2-Oxobutyrate  (cytosol)
   Genes: NOEMGP_01650 or NOEMGP_09985
Subsystem: hypoglycin biosynthesis

1. acetaldehyde:NAD+ oxidoreductase (CoA-acetylating), EC 1.2.1.10
   NAD + CoA + Acetaldehyde <=> H+ + NADH + Acetyl-CoA  (cytosol)
   Genes: NOEMGP_11310 or NOEMGP_12045 or NOEMGP_12995
2. butanal:NAD+ oxidoreductase (CoA-acylating), EC 1.2.1.57
   NAD + CoA + Butanal <=> H+ + NADH + Butyryl-CoA  (cytosol)
   Genes: NOEMGP_11310 or NOEMGP_12045 or NOEMGP_12995
Subsystem: 2-aminoethylphosphonate degradation I

1. acetaldehyde:NAD+ oxidoreductase (CoA-acetylating), EC 1.2.1.10
   NAD + CoA + Acetaldehyde <=> H+ + NADH + Acetyl-CoA  (cytosol)
   Genes: NOEMGP_11310 or NOEMGP_12045 or NOEMGP_12995
2. butanal:NAD+ oxidoreductase (CoA-acylating), EC 1.2.1.57
   NAD + CoA + Butanal <=> H+ + NADH + Butyryl-CoA  (cytosol)
   Genes: NOEMGP_11310 or NOEMGP_12045 or NOEMGP_12995
Subsystem: 2-hydroxypenta-2,4-dienoate degradation

1. acetaldehyde:NAD+ oxidoreductase (CoA-acetylating), EC 1.2.1.10
   NAD + CoA + Acetaldehyde <=> H+ + NADH + Acetyl-CoA  (cytosol)
   Genes: NOEMGP_11310 or NOEMGP_12045 or NOEMGP_12995
2. butanal:NAD+ oxidoreductase (CoA-acylating), EC 1.2.1.57
   NAD + CoA + Butanal <=> H+ + NADH + Butyryl-CoA  (cytosol)
   Genes: NOEMGP_11310 or NOEMGP_12045 or NOEMGP_12995
Subsystem: L-threonine degradation IV

1. acetaldehyde:NAD+ oxidoreductase (CoA-acetylating), EC 1.2.1.10
   NAD + CoA + Acetaldehyde <=> H+ + NADH + Acetyl-CoA  (cytosol)
   Genes: NOEMGP_11310 or NOEMGP_12045 or NOEMGP_12995
2. butanal:NAD+ oxidoreductase (CoA-acylating), EC 1.2.1.57
   NAD + CoA + Butanal <=> H+ + NADH + Butyryl-CoA  (cytosol)
   Genes: NOEMGP_11310 or NOEMGP_12045 or NOEMGP_12995
Subsystem: triethylamine degradation

1. acetaldehyde:NAD+ oxidoreductase (CoA-acetylating), EC 1.2.1.10
   NAD + CoA + Acetaldehyde <=> H+ + NADH + Acetyl-CoA  (cytosol)
   Genes: NOEMGP_11310 or NOEMGP_12045 or NOEMGP_12995
2. butanal:NAD+ oxidoreductase (CoA-acylating), EC 1.2.1.57
   NAD + CoA + Butanal <=> H+ + NADH + Butyryl-CoA  (cytosol)
   Genes: NOEMGP_11310 or NOEMGP_12045 or NOEMGP_12995
Subsystem: sulfoacetaldehyde degradation IV

1. acetyl-CoA:phosphate acetyltransferase, EC 2.3.1.8
   Phosphate + Acetyl-CoA <=> CoA + Acetylphosphate  (cytosol)
   Genes: NOEMGP_01585
2. ATP:acetate phosphotransferase, EC 2.7.2.1
   ATP + Acetate <=> ADP + Acetylphosphate  (cytosol)
   Genes: NOEMGP_01590
Subsystem: lactate fermentation to acetate, CO2 and hydrogen (Desulfovibrionales)

1. acetyl-CoA:phosphate acetyltransferase, EC 2.3.1.8
   Phosphate + Acetyl-CoA <=> CoA + Acetylphosphate  (cytosol)
   Genes: NOEMGP_01585
2. ATP:acetate phosphotransferase, EC 2.7.2.1
   ATP + Acetate <=> ADP + Acetylphosphate  (cytosol)
   Genes: NOEMGP_01590
Subsystem: methanogenesis from acetate

1. acetyl-CoA:phosphate acetyltransferase, EC 2.3.1.8
   Phosphate + Acetyl-CoA <=> CoA + Acetylphosphate  (cytosol)
   Genes: NOEMGP_01585
2. ATP:acetate phosphotransferase, EC 2.7.2.1
   ATP + Acetate <=> ADP + Acetylphosphate  (cytosol)
   Genes: NOEMGP_01590
Subsystem: acetate and ATP formation from acetyl-CoA I

1. acetyl-CoA:phosphate acetyltransferase, EC 2.3.1.8
   Phosphate + Acetyl-CoA <=> CoA + Acetylphosphate  (cytosol)
   Genes: NOEMGP_01585
2. acetyl-phosphate:sulfite S-acetyltransferase (acyl-phosphate hydrolysing, 2-oxoethyl-forming), EC 2.3.3.15, 4.4.1.12
   Phosphate + Sulfoacetaldehyde => Acetylphosphate + Sulfite  (cytosol)
   Genes: NOEMGP_08395 or NOEMGP_08555 or NOEMGP_13020 or NOEMGP_13055 or NOEMGP_20030
Subsystem: sulfoacetaldehyde degradation I

1. acetyl-CoA:phosphate acetyltransferase, EC 2.3.1.8
   Phosphate + Acetyl-CoA <=> CoA + Acetylphosphate  (cytosol)
   Genes: NOEMGP_01585
2. ATP:acetate phosphotransferase, EC 2.7.2.1
   ATP + Acetate <=> ADP + Acetylphosphate  (cytosol)
   Genes: NOEMGP_01590
Subsystem: pyruvate fermentation to acetate II

1. acetyl-CoA:phosphate acetyltransferase, EC 2.3.1.8
   Phosphate + Acetyl-CoA <=> CoA + Acetylphosphate  (cytosol)
   Genes: NOEMGP_01585
2. acetyl-phosphate:sulfite S-acetyltransferase (acyl-phosphate hydrolysing, 2-oxoethyl-forming), EC 2.3.3.15, 4.4.1.12
   Phosphate + Sulfoacetaldehyde => Acetylphosphate + Sulfite  (cytosol)
   Genes: NOEMGP_08395 or NOEMGP_08555 or NOEMGP_13020 or NOEMGP_13055 or NOEMGP_20030
Subsystem: sulfolactate degradation II

1. Acetyl-CoA:acetyl-CoA C-acetyltransferase, EC 2.3.1.16, 2.3.1.9
   2 Acetyl-CoA <=> CoA + Acetoacetyl-CoA  (cytosol)
   Genes: NOEMGP_10645 or NOEMGP_14215 or NOEMGP_15040
2. butanoyl-CoA:acetyl-CoA C-butanoyltransferase, EC 2.3.1.9, 2.3.1.16
   Acetyl-CoA + Butyryl-CoA <=> CoA + 3-Oxohexanoyl-CoA  (cytosol)
   Genes: NOEMGP_10645 or NOEMGP_14215 or NOEMGP_15040
Subsystem: mevalonate pathway II (archaea)

1. Acetyl-CoA:acetyl-CoA C-acetyltransferase, EC 2.3.1.16, 2.3.1.9
   2 Acetyl-CoA <=> CoA + Acetoacetyl-CoA  (cytosol)
   Genes: NOEMGP_10645 or NOEMGP_14215 or NOEMGP_15040
2. butanoyl-CoA:acetyl-CoA C-butanoyltransferase, EC 2.3.1.9, 2.3.1.16
   Acetyl-CoA + Butyryl-CoA <=> CoA + 3-Oxohexanoyl-CoA  (cytosol)
   Genes: NOEMGP_10645 or NOEMGP_14215 or NOEMGP_15040
Subsystem: mevalonate pathway III (archaea)

1. Acetyl-CoA:acetyl-CoA C-acetyltransferase, EC 2.3.1.16, 2.3.1.9
   2 Acetyl-CoA <=> CoA + Acetoacetyl-CoA  (cytosol)
   Genes: NOEMGP_10645 or NOEMGP_14215 or NOEMGP_15040
2. butanoyl-CoA:acetyl-CoA C-butanoyltransferase, EC 2.3.1.9, 2.3.1.16
   Acetyl-CoA + Butyryl-CoA <=> CoA + 3-Oxohexanoyl-CoA  (cytosol)
   Genes: NOEMGP_10645 or NOEMGP_14215 or NOEMGP_15040
Subsystem: mevalonate pathway IV (archaea)

1. Acetyl-CoA:acetyl-CoA C-acetyltransferase, EC 2.3.1.16, 2.3.1.9
   2 Acetyl-CoA <=> CoA + Acetoacetyl-CoA  (cytosol)
   Genes: NOEMGP_10645 or NOEMGP_14215 or NOEMGP_15040
2. butanoyl-CoA:acetyl-CoA C-butanoyltransferase, EC 2.3.1.9, 2.3.1.16
   Acetyl-CoA + Butyryl-CoA <=> CoA + 3-Oxohexanoyl-CoA  (cytosol)
   Genes: NOEMGP_10645 or NOEMGP_14215 or NOEMGP_15040
Subsystem: pyruvate fermentation to acetone

1. Acetyl-CoA:acetyl-CoA C-acetyltransferase, EC 2.3.1.16, 2.3.1.9
   2 Acetyl-CoA <=> CoA + Acetoacetyl-CoA  (cytosol)
   Genes: NOEMGP_10645 or NOEMGP_14215 or NOEMGP_15040
2. butanoyl-CoA:acetyl-CoA C-butanoyltransferase, EC 2.3.1.9, 2.3.1.16
   Acetyl-CoA + Butyryl-CoA <=> CoA + 3-Oxohexanoyl-CoA  (cytosol)
   Genes: NOEMGP_10645 or NOEMGP_14215 or NOEMGP_15040
Subsystem: ketogenesis

1. Acetyl-CoA:acetyl-CoA C-acetyltransferase, EC 2.3.1.16, 2.3.1.9
   2 Acetyl-CoA <=> CoA + Acetoacetyl-CoA  (cytosol)
   Genes: NOEMGP_10645 or NOEMGP_14215 or NOEMGP_15040
2. butanoyl-CoA:acetyl-CoA C-butanoyltransferase, EC 2.3.1.9, 2.3.1.16
   Acetyl-CoA + Butyryl-CoA <=> CoA + 3-Oxohexanoyl-CoA  (cytosol)
   Genes: NOEMGP_10645 or NOEMGP_14215 or NOEMGP_15040
Subsystem: isopropanol biosynthesis (engineered)

1. Acetyl-CoA:acetyl-CoA C-acetyltransferase, EC 2.3.1.16, 2.3.1.9
   2 Acetyl-CoA <=> CoA + Acetoacetyl-CoA  (cytosol)
   Genes: NOEMGP_10645 or NOEMGP_14215 or NOEMGP_15040
2. butanoyl-CoA:acetyl-CoA C-butanoyltransferase, EC 2.3.1.9, 2.3.1.16
   Acetyl-CoA + Butyryl-CoA <=> CoA + 3-Oxohexanoyl-CoA  (cytosol)
   Genes: NOEMGP_10645 or NOEMGP_14215 or NOEMGP_15040
Subsystem: isoprene biosynthesis II (engineered)

1. Acetyl-CoA:acetyl-CoA C-acetyltransferase, EC 2.3.1.16, 2.3.1.9
   2 Acetyl-CoA <=> CoA + Acetoacetyl-CoA  (cytosol)
   Genes: NOEMGP_10645 or NOEMGP_14215 or NOEMGP_15040
2. butanoyl-CoA:acetyl-CoA C-butanoyltransferase, EC 2.3.1.9, 2.3.1.16
   Acetyl-CoA + Butyryl-CoA <=> CoA + 3-Oxohexanoyl-CoA  (cytosol)
   Genes: NOEMGP_10645 or NOEMGP_14215 or NOEMGP_15040
Subsystem: mevalonate pathway I

1. Acetyl-CoA:acetyl-CoA C-acetyltransferase, EC 2.3.1.16, 2.3.1.9
   2 Acetyl-CoA <=> CoA + Acetoacetyl-CoA  (cytosol)
   Genes: NOEMGP_10645 or NOEMGP_14215 or NOEMGP_15040
2. butanoyl-CoA:acetyl-CoA C-butanoyltransferase, EC 2.3.1.9, 2.3.1.16
   Acetyl-CoA + Butyryl-CoA <=> CoA + 3-Oxohexanoyl-CoA  (cytosol)
   Genes: NOEMGP_10645 or NOEMGP_14215 or NOEMGP_15040
Subsystem: acetoacetate degradation (to acetyl CoA)

1. Acetyl-CoA:acetyl-CoA C-acetyltransferase, EC 2.3.1.16, 2.3.1.9
   2 Acetyl-CoA <=> CoA + Acetoacetyl-CoA  (cytosol)
   Genes: NOEMGP_10645 or NOEMGP_14215 or NOEMGP_15040
2. butanoyl-CoA:acetyl-CoA C-butanoyltransferase, EC 2.3.1.9, 2.3.1.16
   Acetyl-CoA + Butyryl-CoA <=> CoA + 3-Oxohexanoyl-CoA  (cytosol)
   Genes: NOEMGP_10645 or NOEMGP_14215 or NOEMGP_15040
Subsystem: ketolysis

1. L-Glutamate:NAD+ oxidoreductase (deaminating), EC 1.4.1.2
   H2O + NAD + L-Glutamate <=> H+ + NH3 + NADH + 2-Oxoglutarate  (cytosol)
   Genes: NOEMGP_08955 or NOEMGP_13105 or NOEMGP_13325
Subsystem: L-alanine degradation II (to D-lactate)

1. L-Glutamate:NAD+ oxidoreductase (deaminating), EC 1.4.1.2
   H2O + NAD + L-Glutamate <=> H+ + NH3 + NADH + 2-Oxoglutarate  (cytosol)
   Genes: NOEMGP_08955 or NOEMGP_13105 or NOEMGP_13325
Subsystem: L-glutamate degradation I

1. L-Glutamate:NAD+ oxidoreductase (deaminating), EC 1.4.1.2
   H2O + NAD + L-Glutamate <=> H+ + NH3 + NADH + 2-Oxoglutarate  (cytosol)
   Genes: NOEMGP_08955 or NOEMGP_13105 or NOEMGP_13325
2. L-Glutamate:NADP+ oxidoreductase (deaminating), EC 1.4.1.4
   H2O + L-Glutamate + NADP <=> H+ + NH3 + 2-Oxoglutarate + NADPH  (cytosol)
   Genes: NOEMGP_22230
Subsystem: L-glutamate biosynthesis II

1. L-Glutamate:NAD+ oxidoreductase (deaminating), EC 1.4.1.2
   H2O + NAD + L-Glutamate <=> H+ + NH3 + NADH + 2-Oxoglutarate  (cytosol)
   Genes: NOEMGP_08955 or NOEMGP_13105 or NOEMGP_13325
2. L-Glutamate:NADP+ oxidoreductase (deaminating), EC 1.4.1.4
   H2O + L-Glutamate + NADP <=> H+ + NH3 + 2-Oxoglutarate + NADPH  (cytosol)
   Genes: NOEMGP_22230
Subsystem: L-glutamate degradation X

1. L-Glutamate:NAD+ oxidoreductase (deaminating), EC 1.4.1.2
   H2O + NAD + L-Glutamate <=> H+ + NH3 + NADH + 2-Oxoglutarate  (cytosol)
   Genes: NOEMGP_08955 or NOEMGP_13105 or NOEMGP_13325
Subsystem: ethene biosynthesis IV (engineered)

1. L-Glutamate:NADP+ oxidoreductase (deaminating), EC 1.4.1.4
   H2O + L-Glutamate + NADP <=> H+ + NH3 + 2-Oxoglutarate + NADPH  (cytosol)
   Genes: NOEMGP_22230
Subsystem: L-glutamate biosynthesis III

1. 5-oxo-L-proline amidohydrolase (ATP-hydrolysing), EC 3.5.2.9
   2 H2O + ATP + 5-Oxoproline => H+ + ADP + Phosphate + L-Glutamate  (cytosol)
   Genes: NOEMGP_16370
Subsystem: 5-oxo-L-proline metabolism

1. L-Glutamine amidohydrolase, EC 3.5.1.38, 3.5.1.2
   H2O + L-Glutamine => NH3 + L-Glutamate  (cytosol)
   Genes: NOEMGP_08795 or NOEMGP_22515
2. D-Glutamine amidohydrolase, EC 3.5.1.38, 3.5.1.2
   H2O + D-Glutamine => NH3 + D-Glutamate  (cytosol)
   Genes: NOEMGP_08795 or NOEMGP_22515
Subsystem: ammonia assimilation cycle III

1. L-Glutamine amidohydrolase, EC 3.5.1.38, 3.5.1.2
   H2O + L-Glutamine => NH3 + L-Glutamate  (cytosol)
   Genes: NOEMGP_08795 or NOEMGP_22515
2. D-Glutamine amidohydrolase, EC 3.5.1.38, 3.5.1.2
   H2O + D-Glutamine => NH3 + D-Glutamate  (cytosol)
   Genes: NOEMGP_08795 or NOEMGP_22515
Subsystem: L-glutamine degradation I

1. L-Glutamine amidohydrolase, EC 3.5.1.38, 3.5.1.2
   H2O + L-Glutamine => NH3 + L-Glutamate  (cytosol)
   Genes: NOEMGP_08795 or NOEMGP_22515
2. D-Glutamine amidohydrolase, EC 3.5.1.38, 3.5.1.2
   H2O + D-Glutamine => NH3 + D-Glutamate  (cytosol)
   Genes: NOEMGP_08795 or NOEMGP_22515
Subsystem: L-glutamate biosynthesis I

1. oxalate:oxygen oxidoreductase, EC 1.2.3.4
   2 H+ + O2 + Oxalate => 2 CO2 + H2O2  (cytosol)
   Genes: NOEMGP_17260
Subsystem: oxalate degradation IV

1. UDP-glucose 4,6-hydro-lyase (UDP-4-dehydro-6-deoxy-D-glucose-forming), EC 4.2.1.76
   UDP-glucose => H2O + UDP-4-oxo-6-deoxy-D-glucose  (cytosol)
   Genes: NOEMGP_21670
Subsystem: UDP-beta-L-rhamnose biosynthesis

1. ATP:acetate phosphotransferase, EC 2.7.2.1
   ATP + Acetate <=> ADP + Acetylphosphate  (cytosol)
   Genes: NOEMGP_01590
2. acetyl-phosphate ammonia:thioredoxin disulfide oxidoreductase(glycine-forming), EC 1.21.4.2
   H+ + Phosphate + Glycine + trdrd => H2O + NH3 + Acetylphosphate + trdox  (cytosol)
   Genes: NOEMGP_16035 and NOEMGP_16065
Subsystem: purine nucleobases degradation I (anaerobic)

1. ATP:acetate phosphotransferase, EC 2.7.2.1
   ATP + Acetate <=> ADP + Acetylphosphate  (cytosol)
   Genes: NOEMGP_01590
2. acetyl-phosphate ammonia:thioredoxin disulfide oxidoreductase(glycine-forming), EC 1.21.4.2
   H+ + Phosphate + Glycine + trdrd => H2O + NH3 + Acetylphosphate + trdox  (cytosol)
   Genes: NOEMGP_16035 and NOEMGP_16065
Subsystem: glycine degradation (Stickland reaction)

1. ATP:acetate phosphotransferase, EC 2.7.2.1
   ATP + Acetate <=> ADP + Acetylphosphate  (cytosol)
   Genes: NOEMGP_01590
2. acetyl-phosphate ammonia:thioredoxin disulfide oxidoreductase(glycine-forming), EC 1.21.4.2
   H+ + Phosphate + Glycine + trdrd => H2O + NH3 + Acetylphosphate + trdox  (cytosol)
   Genes: NOEMGP_16035 and NOEMGP_16065
Subsystem: reductive glycine pathway of autotrophic CO2 fixation

1. alanine racemase, EC 5.1.1.10, 5.1.1.1
   L-Alanine <=> D-Alanine  (cytosol)
   Genes: NOEMGP_04475 or NOEMGP_05140
Subsystem: L-alanine degradation I

1. alanine racemase, EC 5.1.1.10, 5.1.1.1
   L-Alanine <=> D-Alanine  (cytosol)
   Genes: NOEMGP_04475 or NOEMGP_05140
Subsystem: ansatrienin biosynthesis

1. alanine racemase, EC 5.1.1.10, 5.1.1.1
   L-Alanine <=> D-Alanine  (cytosol)
   Genes: NOEMGP_04475 or NOEMGP_05140
Subsystem: PWY-8072

1. UDP-N-acetyl-D-glucosamine 4-epimerase, EC 5.1.3.7
   UDP-N-acetylglucosamine <=> UDP-N-acetyl-D-galactosamine  (cytosol)
   Genes: NOEMGP_01170
Subsystem: UDP-N-acetyl-D-galactosamine biosynthesis I

1. UDP-N-acetyl-D-glucosamine 4-epimerase, EC 5.1.3.7
   UDP-N-acetylglucosamine <=> UDP-N-acetyl-D-galactosamine  (cytosol)
   Genes: NOEMGP_01170
Subsystem: teichuronic acid biosynthesis (B. subtilis 168)

1. GTP 7,8-8,9-dihydrolase (diphosphate-forming), EC 3.5.4.25
   3 H2O + GTP => 3 H+ + PPi + Formate + 2,5-Diamino-6-(5'-phosphoribosylamino)-4-pyrimidineone  (cytosol)
   Genes: NOEMGP_18940
Subsystem: 6-hydroxymethyl-dihydropterin diphosphate biosynthesis III (Chlamydia)

1. L-lysine carboxy-lyase (cadaverine-forming), EC 4.1.1.18
   H+ + L-Lysine => CO2 + Cadaverine  (cytosol)
Subsystem: PWY0-1601

1. L-lysine carboxy-lyase (cadaverine-forming), EC 4.1.1.18
   H+ + L-Lysine => CO2 + Cadaverine  (cytosol)
Subsystem: L-lysine degradation I

1. L-lysine carboxy-lyase (cadaverine-forming), EC 4.1.1.18
   H+ + L-Lysine => CO2 + Cadaverine  (cytosol)
Subsystem: lupanine biosynthesis

1. L-lysine carboxy-lyase (cadaverine-forming), EC 4.1.1.18
   H+ + L-Lysine => CO2 + Cadaverine  (cytosol)
Subsystem: L-lysine degradation X

1. L-lysine carboxy-lyase (cadaverine-forming), EC 4.1.1.18
   H+ + L-Lysine => CO2 + Cadaverine  (cytosol)
Subsystem: desferrioxamine E biosynthesis

1. L-lysine carboxy-lyase (cadaverine-forming), EC 4.1.1.18
   H+ + L-Lysine => CO2 + Cadaverine  (cytosol)
Subsystem: desferrioxamine B biosynthesis

1. L-lysine carboxy-lyase (cadaverine-forming), EC 4.1.1.18
   H+ + L-Lysine => CO2 + Cadaverine  (cytosol)
Subsystem: bisucaberin biosynthesis

1. ATP:L-aspartate 4-phosphotransferase, EC 2.7.2.4
   ATP + L-Aspartate <=> ADP + 4-Phospho-L-aspartate  (cytosol)
   Genes: NOEMGP_10365
2. L-Aspartate-4-semialdehyde:NADP+ oxidoreductase (phosphorylating), EC 1.2.1.11
   Phosphate + NADP + L-Aspartate4-semialdehyde <=> H+ + NADPH + 4-Phospho-L-aspartate  (cytosol)
   Genes: NOEMGP_01445
Subsystem: ectoine biosynthesis

1. ATP:L-aspartate 4-phosphotransferase, EC 2.7.2.4
   ATP + L-Aspartate <=> ADP + 4-Phospho-L-aspartate  (cytosol)
   Genes: NOEMGP_10365
2. L-Aspartate-4-semialdehyde:NADP+ oxidoreductase (phosphorylating), EC 1.2.1.11
   Phosphate + NADP + L-Aspartate4-semialdehyde <=> H+ + NADPH + 4-Phospho-L-aspartate  (cytosol)
   Genes: NOEMGP_01445
Subsystem: 3-dehydroquinate biosynthesis II (archaea)

1. ATP:L-aspartate 4-phosphotransferase, EC 2.7.2.4
   ATP + L-Aspartate <=> ADP + 4-Phospho-L-aspartate  (cytosol)
   Genes: NOEMGP_10365
2. L-Aspartate-4-semialdehyde:NADP+ oxidoreductase (phosphorylating), EC 1.2.1.11
   Phosphate + NADP + L-Aspartate4-semialdehyde <=> H+ + NADPH + 4-Phospho-L-aspartate  (cytosol)
   Genes: NOEMGP_01445
Subsystem: spermidine biosynthesis II

1. ATP:L-aspartate 4-phosphotransferase, EC 2.7.2.4
   ATP + L-Aspartate <=> ADP + 4-Phospho-L-aspartate  (cytosol)
   Genes: NOEMGP_10365
2. L-Aspartate-4-semialdehyde:NADP+ oxidoreductase (phosphorylating), EC 1.2.1.11
   Phosphate + NADP + L-Aspartate4-semialdehyde <=> H+ + NADPH + 4-Phospho-L-aspartate  (cytosol)
   Genes: NOEMGP_01445
Subsystem: norspermidine biosynthesis

1. ATP:L-aspartate 4-phosphotransferase, EC 2.7.2.4
   ATP + L-Aspartate <=> ADP + 4-Phospho-L-aspartate  (cytosol)
   Genes: NOEMGP_10365
2. L-Aspartate-4-semialdehyde:NADP+ oxidoreductase (phosphorylating), EC 1.2.1.11
   Phosphate + NADP + L-Aspartate4-semialdehyde <=> H+ + NADPH + 4-Phospho-L-aspartate  (cytosol)
   Genes: NOEMGP_01445
Subsystem: grixazone biosynthesis

1. ATP:L-aspartate 4-phosphotransferase, EC 2.7.2.4
   ATP + L-Aspartate <=> ADP + 4-Phospho-L-aspartate  (cytosol)
   Genes: NOEMGP_10365
2. L-Aspartate-4-semialdehyde:NADP+ oxidoreductase (phosphorylating), EC 1.2.1.11
   Phosphate + NADP + L-Aspartate4-semialdehyde <=> H+ + NADPH + 4-Phospho-L-aspartate  (cytosol)
   Genes: NOEMGP_01445
Subsystem: L-methionine biosynthesis IV

1. ATP:L-aspartate 4-phosphotransferase, EC 2.7.2.4
   ATP + L-Aspartate <=> ADP + 4-Phospho-L-aspartate  (cytosol)
   Genes: NOEMGP_10365
2. L-Aspartate-4-semialdehyde:NADP+ oxidoreductase (phosphorylating), EC 1.2.1.11
   Phosphate + NADP + L-Aspartate4-semialdehyde <=> H+ + NADPH + 4-Phospho-L-aspartate  (cytosol)
   Genes: NOEMGP_01445
Subsystem: cremeomycin biosynthesis